Pentose phosphate pathway in Streptococcus pneumoniae SPN1041
Subsystem of AGORA2 Streptococcus pneumoniae SPN1041, a genome-scale metabolic model of Streptococcus pneumoniae SPN1041, version 2.01. It holds 18 reactions and 18 genes.

1. 2-dehydro-3-deoxy-D-gluconate-6-phosphate, EC 4.1.2.14
   2-Dehydro-3-deoxy-D-gluconate 6-phosphate <=> Glyceraldehyde 3-phosphate + Pyruvate  (cytosol)
   Genes: 869310.3.171_1.peg
   MetaNetX MNXR55318

2. 2-Deoxy-D-ribose-5-phosphate acetaldehyde-lyase, EC 4.1.2.4
   2-deoxy-D-ribose 5-phosphate(2-) <=> Acetaldehyde + Glyceraldehyde 3-phosphate  (cytosol)
   Genes: SPN1041_RS01035
   MetaNetX MNXR50871

3. Transketolase, EC 2.2.1.1
   alpha-D-Ribose 5-phosphate + D-xylulose 5-phosphate(2-) <=> Glyceraldehyde 3-phosphate + Sedoheptulose 7-phosphate  (cytosol)
   Genes: 869310.3.1119_44.peg or 869310.3.1120_43.peg or 869310.3.1520_42.peg or 869310.3.1835_42.peg
   MetaNetX MNXR104868

4. Transketolase, EC 2.2.1.1
   D-Erythrose 4-phosphate + D-xylulose 5-phosphate(2-) <=> D-Fructose 6-phosphate + Glyceraldehyde 3-phosphate  (cytosol)
   Genes: 869310.3.1119_44.peg or 869310.3.1120_43.peg or 869310.3.1520_42.peg or 869310.3.1835_42.peg
   KEGG R01830; MetaNetX MNXR104869

5. ATPSedoheptulose 7-phosphate 1-phosphotransferase, EC 2.7.1.11
   ATP + Sedoheptulose 7-phosphate => ADP + proton + Sedoheptulose 1,7-bisphosphate  (cytosol)
   Genes: SPN1041_RS10210
   MetaNetX MNXR4174

6. Sedoheptulose 1,7-bisphosphate D-glyceraldehyde-3-phosphate-lyase, EC 4.1.2.13
   Sedoheptulose 1,7-bisphosphate <=> Dihydroxyacetone phosphate + D-Erythrose 4-phosphate  (cytosol)
   Genes: SPN1041_RS06850
   MetaNetX MNXR2186

7. beta-D-Glucose-6-phosphateNADP+ 1-oxoreductase, EC 1.1.1.49
   beta-D-glucose 6-phosphate + Nicotinamide adenine dinucleotide phosphate <=> 6-phospho-D-glucono-1,5-lactone + proton + Nicotinamide adenine dinucleotide phosphate - reduced  (cytosol)
   Genes: 869310.3.752_46.peg
   MetaNetX MNXR2456

8. 6-Phosphogluconolactonase, EC 3.1.1.31
   6-phospho-D-glucono-1,5-lactone + Water => 6-Phospho-D-gluconate + proton  (cytosol)
   Genes: 869310.3.406_32.peg
   Rhea 12559; KEGG R02035; MetaNetX MNXR102539

9. Phosphogluconate Dehydrogenase, EC 1.1.1.351, 1.1.1.44
   6-Phospho-D-gluconate + Nicotinamide adenine dinucleotide phosphate => Carbon dioxide + Nicotinamide adenine dinucleotide phosphate - reduced + D-ribulose 5-phosphate(2-)  (cytosol)
   Genes: 869310.3.989_18.peg
   Rhea 10119; KEGG R01528; MetaNetX MNXR100389

10. Ribulose 5-Phosphate 3-Epimerase, EC 5.1.3.1
   D-ribulose 5-phosphate(2-) <=> D-xylulose 5-phosphate(2-)  (cytosol)
   Genes: SPN1041_RS09235 or SPN1041_RS04680
   KEGG R01529; MetaNetX MNXR104083

11. Ribose-5-Phosphate Isomerase, EC 5.3.1.6
   alpha-D-Ribose 5-phosphate <=> D-ribulose 5-phosphate(2-)  (cytosol)
   Genes: SPN1041_RS01105
   MetaNetX MNXR104084

12. glucose 6-phosphate dehydrogenase
   D-Glucose 6-phosphate + Nicotinamide adenine dinucleotide phosphate => 6-phospho-D-glucono-1,5-lactone + proton + Nicotinamide adenine dinucleotide phosphate - reduced  (cytosol)
   Genes: 869310.3.752_46.peg

13. Phosphopentomutase, EC 5.4.2.-, 5.4.2.2, 5.4.2.7
   alpha-D-Ribose 1-phosphate <=> alpha-D-Ribose 5-phosphate  (cytosol)
   Genes: SPN1041_RS01100
   MetaNetX MNXR103115

14. Phosphoribosylpyrophosphate Synthetase, EC 2.7.6.1
   ATP + alpha-D-Ribose 5-phosphate <=> AMP + proton + 5-Phospho-alpha-D-ribose 1-diphosphate  (cytosol)
   Genes: SPN1041_RS07380 or SPN1041_RS08865
   MetaNetX MNXR103215

15. L-ribulokinase (L-ribulose), EC 2.7.1.16
   ATP + L-Ribulose => ADP + proton + L-Ribulose 5-phosphate  (cytosol)
   MetaNetX MNXR5448

16. Xylitol Dehydrogenase (D-Xyulose-Forming), EC 1.1.1.9
   Nicotinamide adenine dinucleotide + xylitol <=> proton + Nicotinamide adenine dinucleotide - reduced + D-xylulose  (cytosol)
   Genes: SPN1041_RS03590
   MetaNetX MNXR84426

17. Xylulokinase, EC 2.7.1.17
   ATP + D-xylulose => ADP + proton + D-xylulose 5-phosphate(2-)  (cytosol)
   KEGG R01639; MetaNetX MNXR105255

18. 2-Deoxy-D-Ribose 1-Phosphate 1, 5-Phosphomutase Ec:5.4.2.7
   2-Deoxy-D-ribose 1-phosphate <=> 2-deoxy-D-ribose 5-phosphate(2-)  (cytosol)
   Genes: SPN1041_RS01100
   MetaNetX MNXR4396

Genes: SPN1041_RS01035, 869310.3.171_1.peg, SPN1041_RS06850, 869310.3.752_46.peg, 869310.3.989_18.peg, SPN1041_RS10210, 869310.3.406_32.peg, SPN1041_RS01100, SPN1041_RS07380, SPN1041_RS08865, SPN1041_RS09235, SPN1041_RS04680, SPN1041_RS01105, 869310.3.1119_44.peg, 869310.3.1120_43.peg, 869310.3.1520_42.peg, 869310.3.1835_42.peg, SPN1041_RS03590